AGORA2 Escherichia coli O157 H7 str FRIK966: Fatty acid oxidation
Organism: Escherichia coli O157 H7 str FRIK966
10 reactions and 11 genes.

1. acetyl-CoA C-acyltransferase (butanoyl-CoA) (r) (ACACT2r), EC 2.3.1.16
   Acetyl-CoA + Butanoyl-CoA ⇌ 3-Oxohexanoyl-CoA + CoA  (cytosol)
   Genes: (MBRIEC_RS0126000 or MBRIEC_RS0107580) or (MBRIEC_RS0126000 or MBRIEC_RS0112330 or MBRIEC_RS0107580)

2. acetyl-CoA C-acyltransferase (hexanoyl-CoA) (r) (ACACT3r), EC 2.3.1.16
   Acetyl-CoA + Hexanoyl-CoA (n-C6:0CoA) ⇌ 3-Oxooctanoyl-CoA + CoA  (cytosol)
   Genes: MBRIEC_RS0126000 or MBRIEC_RS0107580

3. acetyl-CoA C-acyltransferase (octanoyl-CoA) (r) (ACACT4r), EC 2.3.1.16
   Acetyl-CoA + Octanoyl-CoA (n-C8:0CoA) ⇌ 3-Oxodecanoyl-CoA + CoA  (cytosol)
   Genes: MBRIEC_RS0107580 or MBRIEC_RS0126000

4. acetyl-CoA C-acyltransferase (decanoyl-CoA) (r) (ACACT5r), EC 2.3.1.16
   Acetyl-CoA + Decanoyl-CoA (n-C10:0CoA) ⇌ 3-Oxododecanoyl-CoA + CoA  (cytosol)
   Genes: MBRIEC_RS0126000 or MBRIEC_RS0107580

5. acetyl-CoA C-acyltransferase (dodecanoyl-CoA) (r) (ACACT6r), EC 2.3.1.16
   Acetyl-CoA + Dodecanoyl-CoA (n-C12:0CoA) ⇌ 3-Oxotetradecanoyl-CoA + CoA  (cytosol)
   Genes: MBRIEC_RS0126000 or MBRIEC_RS0107580

6. acetyl-CoA C-acyltransferase (tetradecanoyl-CoA) (r) (ACACT7r), EC 2.3.1.16
   Acetyl-CoA + Tetradecanoyl-CoA (n-C14:0CoA) ⇌ 3-oxopalmitoyl-CoA(4-) + CoA  (cytosol)
   Genes: MBRIEC_RS0126000 or MBRIEC_RS0107580

7. Acetyl Coenzyme A Acp Transacylase (ACOATA), EC 2.3.1.38
   acyl carrier protein + Acetyl-CoA ⇌ Acetyl-ACP + CoA  (cytosol)
   Genes: MBRIEC_RS0110540 and (MBRIEC_RS0108180 or MBRIEC_RS0108185 or MBRIEC_RS0110520)

8. Butyrobetainyl-CoA conversion to crotonobetainyl-CoA (BBTCOAOX)
   gamma-butyrobetainyl-CoA + NAD+ ⇌ crotonobetainyl-CoA + H+ + NADH  (cytosol)

9. crotonobetainyl-CoA: carnitine CoA transferase (CRNCBCT), EC 2.8.3.21
   L-Carnitine + crotonobetainyl-CoA ⇌ L-Carnitinyl-CoA + crotonobetaine  (cytosol)
   Genes: MBRIEC_RS0105230

10. Malonyl Coenzyme A-Acp Transacylase (MCOATA), EC 2.3.1.85
   acyl carrier protein + Malonyl-CoA ⇌ CoA + Malonyl-[acyl-carrier protein]  (cytosol)
   Genes: MBRIEC_RS0110535 or MBRIEC_RS0108190 or MBRIEC_RS1000000131675